A KEGG organism pathway
Organism: Synechococcus sp. JA-2-3B'a(2-13) (Prokaryotes > Bacteria > Cyanobacteriota > Synechococcus)
Genes are placed on KEGG's reference pathway by orthology. The organism may not use every step.

[Reactions]
- Succinate + Quinone => Fumarate + Hydroquinone. Quinone + Succinate <=> Hydroquinone + Fumarate (R02164, EC 1.3.5.1). Catalysed by succinate dehydrogenase flavoprotein subunit: CYB_2127; succinate dehydrogenase iron-sulfur subunit: CYB_2507; succinate dehydrogenase cytochrome b subunit: CYB_1348.
- Ubiquinone + NADH + H+ => Ubiquinol + NAD+. Ubiquinone + NADH + H+ + 4 H+ <=> Ubiquinol + NAD+ + 4 H+ (R11945, EC 7.1.1.2). Catalysed by NAD(P)H-quinone oxidoreductase subunit 1: CYB_0870; NAD(P)H-quinone oxidoreductase subunit 2: CYB_1471; NAD(P)H-quinone oxidoreductase subunit 3: CYB_2332; NAD(P)H-quinone oxidoreductase subunit 4: CYB_0298, CYB_1811, CYB_2004, CYB_2876; NAD(P)H-quinone oxidoreductase subunit 4L: CYB_1278; NAD(P)H-quinone oxidoreductase subunit 5: CYB_0115, CYB_1812, CYB_2875; NAD(P)H-quinone oxidoreductase subunit 6: CYB_1279; NAD(P)H-quinone oxidoreductase subunit H: CYB_0872; NAD(P)H-quinone oxidoreductase subunit I: CYB_0869; NAD(P)H-quinone oxidoreductase subunit J: CYB_2334; NAD(P)H-quinone oxidoreductase subunit K: CYB_2333; NAD(P)H-quinone oxidoreductase subunit L: CYB_2375; NAD(P)H-quinone oxidoreductase subunit M: CYB_0644; NAD(P)H-quinone oxidoreductase subunit N: CYB_2627.

[Other genes on the map]
- CYB_2711: pyridine nucleotide-disulphide oxidoreductase [K03885; EC 1.6.5.9]
- cyoE (CYB_0660): protoheme IX farnesyltransferase [K02257; EC 2.5.1.141]
- ctaE (CYB_2700): cytochrome c oxidase, subunit III [K02276; EC 7.1.1.9]
- ctaD (CYB_2698): cytochrome c oxidase, subunit I [K02274; EC 7.1.1.9]
- coxB (CYB_2697): cytochrome c oxidase, subunit II [K02275; EC 7.1.1.9]
- CYB_0661: cytochrome oxidase assembly protein [K02259; EC 1.17.99.9]
- cydA (CYB_1208): cytochrome d ubiquinol oxidase, subunit I [K00425; EC 7.1.1.7]
- cydB (CYB_1209): cytochrome d ubiquinol oxidase, subunit II [K00426; EC 7.1.1.7]
- atpA (CYB_2673): ATP synthase F1, alpha subunit [K02111; EC 7.1.2.2, 7.2.2.1]
- atpD (CYB_2502): ATP synthase F1, beta subunit [K02112; EC 7.1.2.2, 7.2.2.1]
- atpG (CYB_2672): ATP synthase F1, gamma subunit [K02115]
- atpH (CYB_2674): ATP synthase F1, delta subunit [K02113]
- atpC (CYB_2222): ATP synthase F1, epsilon subunit [K02114]
- atpB (CYB_2679): ATP synthase F0, A subunit [K02108]
- atpF (CYB_2675): ATP synthase F0, B subunit [K02109]
- CYB_2676: ATP synthase F0, B' subunit [K02109]
- atpE (CYB_2677): ATP synthase F0, C subunit [K02110]
- ppa (CYB_2243): inorganic pyrophosphatase [K01507; EC 3.6.1.1]
- ppk (CYB_2082): polyphosphate kinase [K00937; EC 2.7.4.1]

[Compounds on the reference map, across all species]
H2O; ATP; NAD+; NADH; Oxygen; ADP; Orthophosphate; Diphosphate; Succinate; H+; Fumarate; Triphosphate

Name of this pathway: Oxidative phosphorylation - Synechococcus sp. JA-2-3B'a(2-13)
KEGG pathway cyb00190
Class: Metabolism > Energy metabolism

[Modules complete in this genome]
- NAD(P)H:quinone oxidoreductase, chloroplasts and cyanobacteria (M00145)
- Cytochrome c oxidase, prokaryotes (M00155)
- F-type ATPase, prokaryotes and chloroplasts (M00157)
